One carbon pool by folate in Ruminococcus sp. A254.MGS-254 & CAG:254 (metagenomic species pangenome msp_0178)
Subsystem of Gut microbiome atlas model msp_0178, a genome-scale metabolic model of Ruminococcus sp. A254.MGS-254 & CAG:254 (metagenomic species pangenome msp_0178). It holds 11 reactions.
The model file names no subsystems; reactions are grouped by the subsystem or pathway that their identifiers have in BiGG, VMH, KEGG or MetaCyc, so a group may be only a fragment of its pathway.

1. 5,10-methylenetetrahydrofolate:NADP+ oxidoreductase (rxn00907), EC 1.5.1.5
   NADP + 5-10-Methylenetetrahydrofolate <-> NADPH + 5-10-Methenyltetrahydrofolate  (cytosol)

2. 5,10-Methenyltetrahydrofolate 5-hydrolase(decyclizing) (rxn01211), EC 3.5.4.9, 6.3.4.3
   H2O + 5-10-Methenyltetrahydrofolate <-> H+ + 10-Formyltetrahydrofolate  (cytosol)

3. 10-Formyltetrahydrofolate:L-methionyl-tRNA N-formyltransferase (rxn06538), EC 2.1.2.9
   10-Formyltetrahydrofolate + L-Methionyl-tRNA -> H+ + Tetrahydrofolate + N-Formylmethionyl-tRNA  (cytosol)

4. Formate:tetrahydrofolate ligase (ADP-forming) (rxn00690), EC 3.5.4.9, 6.3.4.3
   ATP + Formate + Tetrahydrofolate -> ADP + Phosphate + 10-Formyltetrahydrofolate  (cytosol)

5. 5,6,7,8-Tetrahydrofolate:NAD+ oxidoreductase (rxn14120), EC 1.5.1.3
   2 NAD + Tetrahydrofolate <-> 2 NADH + 2 H+ + Folate  (cytosol)

6. rxn03005, EC 2.1.2.2
   H2O + 5-10-Methenyltetrahydrofolate + GAR -> 2 H+ + Tetrahydrofolate + N-Formyl-GAR  (cytosol)

7. 5-methyltetrahydrofolate:NADP+ oxidoreductase (rxn00910), EC 1.5.1.20, 1.7.99.5
   NADPH + H+ + 5-10-Methylenetetrahydrofolate -> NADP + 5-Methyltetrahydrofolate  (cytosol)

8. 5-Formyltetrahydrofolate cyclo-ligase (ADP-forming) (rxn01653), EC 6.3.3.2
   ATP + 5-Formyltetrahydrofolate -> ADP + Phosphate + 5-10-Methenyltetrahydrofolate  (cytosol)

9. 5-Formiminotetrahydrofolate ammonia-lyase (cyclizing) (rxn01654), EC 4.3.1.4
   2 H+ + 5-Formiminotetrahydrofolate -> NH3 + 5-10-Methenyltetrahydrofolate  (cytosol)

10. 5-Formyltetrahydrofolate:L-glutamate N-formiminotransferase (rxn02283), EC 2.1.2.5
   L-Glutamate + 5-Formyltetrahydrofolate -> H+ + Tetrahydrofolate + N-Formyl-L-glutamate  (cytosol)

11. 5-methyltetrahydrofolate:NAD+ oxidoreductase (rxn04954), EC 1.5.1.20
   NADH + H+ + 5-10-Methylenetetrahydrofolate -> NAD + 5-Methyltetrahydrofolate  (cytosol)